AGORA2 Streptococcus pneumoniae G54, a genome-scale metabolic model of Streptococcus pneumoniae G54: subsystems with one or two reactions

Benzoate degradation
- 2-Hydroxymuconate ⇌ 4-Oxalocrotonate in the cytosol. 4-oxalocrotonate tautomerase (EC 5.3.2.6), encoded by g.1878.peg.330.

Beta-alanine metabolism
- 4-Aminobutanal + H2O + NAD+ → 4-Aminobutanoate + 2 H+ + NADH in the cytosol. Aminobutyraldehyde Dehydrogenase (EC 1.2.1.-, 1.2.1.19, 1.2.1.3), encoded by g.1878.peg.2026.

Butanoate metabolism
- (S)-2-Acetolactate + H+ → (R)-Acetoin + CO2 in the cytosol. acetolactate decarboxylase (EC 4.1.1.5), encoded by g.1878.peg.117.
- (R)-Acetoin + CoA + NAD+ ⇌ Acetaldehyde + Acetyl-CoA + H+ + NADH in the cytosol. acetoin dehydrogenase complex (EC 2.3.1.190), encoded by g.1878.peg.679 and g.1878.peg.787 and g.1878.peg.877 and g.1878.peg.489.

Fatty acid oxidation
- acyl carrier protein + Acetyl-CoA ⇌ Acetyl-ACP + CoA in the cytosol. Acetyl Coenzyme A Acp Transacylase (EC 2.3.1.38), encoded by g.1878.peg.1155 and g.1878.peg.1129.
- acyl carrier protein + Malonyl-CoA ⇌ CoA + Malonyl-[acyl-carrier protein] in the cytosol. Malonyl Coenzyme A-Acp Transacylase (EC 2.3.1.85), encoded by g.1878.peg.1329.

Ascorbate and aldarate metabolism
- L-ascorbate-6-phosphate + H2O → 3-keto-L-gulonate-6-phosphate + H+ in the cytosol. L-ascorbate 6-phosphate lactonase (EC 3.1.1.-), encoded by g.1878.peg.1279.
- D-Galactarate → 5-Dehydro-4-deoxy-D-glucarate + H2O in the cytosol. galactarate dehydratase (EC 4.2.1.42), encoded by g.1878.peg.1055.

Biotin metabolism
- Holocarboxylase (biotin covalent bound to Lys residue of apoC) + ATP + Bicarbonate → ADP + Carboxybiotin-carboxyl-carrier protein + H+ + phosphate in the cytosol. biotin-carboxyl-carrier-protein:carbon-dioxide ligase (ADP-forming), encoded by g.1878.peg.1863 and unknown gene and g.1878.peg.664 and g.1878.peg.1662.

N-glycan degradation
- Dolichyl phosphate D-mannose, human liver homolog + 10 H2O ⇌ dolichyl phosphate(2-) + 10 H+ + 10 D-Mannose in the cytosol. Dolichyl-beta-D-mannosyl-phosphate dolichylphosphohydrolase, no gene assigned.

Histidine metabolism
- N-Formimidoyl-L-glutamate + H2O + H+ → Formamide + L-glutamate in the cytosol. formimidoylglutamase (EC 3.5.3.8), encoded by g.1878.peg.1944.
- H+ + L-histidine → CO2 + Histamine in the cytosol. Histidine Decarboxylase (EC 4.1.1.22, 4.1.1.28), encoded by g.1878.peg.335.

Citric acid cycle
- Fumarate + Ubiquinol-8 → Ubiquinone-8 + Succinate in the cytosol. fumarate reductase (EC 1.3.99.1), no gene assigned.
- ITP(3-) + Oxaloacetate → CO2 + IDP(3-) + Phosphoenolpyruvate in the cytosol. ITP oxaloacetate carboxy lyase adding ITP phosphoenolpyruvate forming, irreversible, encoded by g.1878.peg.717.

Nucleotide sugar metabolism
- dTTP + D-Glucose 1-phosphate + H+ → dTDP-glucose(2-) + Diphosphate in the cytosol. Glucose-1-Phosphate Thymidylyltransferase (EC 2.7.7.24), encoded by g.1878.peg.1648.
- dTDP-glucose(2-) → dTDP-4-dehydro-6-deoxy-alpha-D-glucose(2-) + H2O in the cytosol. DTDPglucose 4, 6-Dehydratase (EC 4.2.1.46), encoded by g.1878.peg.1055.

tRNA Charging
- L-Glutamyl-tRNA(Glu) + H+ + NADPH → L-Glutamate 1-semialdehyde + NADP+ + tRNA (Glu) in the cytosol. glutamyl-tRNA reductase (EC 1.2.1.70), no gene assigned.
- ATP + L-glutamate + tRNA (Glu) → AMP + L-Glutamyl-tRNA(Glu) + Diphosphate in the cytosol. Glutamyl-tRNA synthetase (EC 6.1.1.17), encoded by g.1878.peg.1253.

Miscellaneous
- CO2 + H2O ⇌ H+ + Bicarbonate in the cytosol. Carboxylic Acid Dissociation (EC 4.2.1.1), encoded by g.1878.peg.1914.
- Hydrogen peroxide + H+ + NADH ⇌ 2 H2O + NAD+ in the cytosol. NADH peroxidase, encoded by (g.1878.peg.356 or g.1878.peg.262) or (g.1878.peg.262 or g.1878.peg.356).

N-glycan metabolism
- dolichyl phosphate(2-) + GDP-alpha-D-mannose(2-) → Dolichyl phosphate D-mannose, human liver homolog + GDP in the cytosol. GDPmannose:Dolichyl-Phosphate O-Beta-D-Mannosyltransferase (EC 2.4.1.83), no gene assigned.

Biosynthesis of siderophore group nonribosomal peptides
- H2O + Isochorismate → 2,3-Dihydro-2,3-dihydroxybenzoate + Pyruvate in the cytosol. isochorismatase (EC 3.3.2.1), encoded by g.1878.peg.214.

Taurine and hypotaurine metabolism
- L-cysteate(1-) + H+ → CO2 + Taurine in the cytosol. 3-Sulfoalanine Carboxy-Lyase (EC 4.1.1.15, 4.1.1.29), encoded by g.1878.peg.2166.

O-glycan degradation
- GT1b + H2O → N-acetylneuraminate + GD1b in the cytosol. Sialidase, Cytosol (Neu2), encoded by g.1878.peg.1661 or g.1878.peg.1297.

Unassigned
- H+ + Oxaloacetate → CO2 + Pyruvate in the cytosol. Oxaloacetate Decarboxylase (EC 1.1.1.38, 1.1.1.40, 4.1.1.-, 4.1.1.3), encoded by g.1878.peg.1060.
- ATP + D-glycerate → 3-Phospho-D-glycerate + ADP + H+ in the cytosol. ATP:(R)-Glycerate 3-Phosphotransferase Ec:2.7.1.31, encoded by g.1878.peg.326.

Oxidative phosphorylation
- H2O + Diphosphate → H+ + 2 phosphate in the cytosol. Inorganic Diphosphatase (EC 3.6.1.1), encoded by g.1878.peg.488.

Vitamin A metabolism
- NAD+ + All-trans-Retinol ⇌ H+ + NADH + All-trans-Retinal in the cytosol. Retinol Dehydrogenase (All-Trans) (EC 1.1.1.1, 1.1.1.105), encoded by g.1878.peg.421 or g.1878.peg.597 or g.1878.peg.1371 or g.1878.peg.1093.

Lipoate metabolism
- ATP + Lipoate ⇌ lipoyl-AMP(1-) + Diphosphate in the cytosol. RE1944 (EC 2.3.1.65), encoded by g.1878.peg.343.

Selenoamino acid metabolism
- H2O + Se-Adenosylselenohomocysteine → Adenosine + Selenohomocysteine in the cytosol. Se-Adenosylselenohomocysteine Hydrolase (EC 3.3.1.1), encoded by g.1878.peg.214.

ROS detoxification
- 2 H+ + 2 superoxide → Hydrogen peroxide + O2 in the cytosol. Superoxide Dismutase (EC 1.15.1.1), encoded by g.1878.peg.1180.
- Hydrogen peroxide + Reduced thioredoxin → 2 H2O + Oxidized thioredoxin in the cytosol. hydrogen peroxide reductase (thioredoxin) (EC 1.11.1.7), encoded by g.1878.peg.948.

Others
- H2O + Peptide-L-methionine + Oxidized thioredoxin ⇌ Peptide-L-methionine (R)-S-oxide + Reduced thioredoxin in the cytosol. Peptide-methionine thioredoxin-disulfide S-oxidoreductase, encoded by g.1878.peg.1832 or g.1878.peg.443.

Sulfur metabolism
- H+ + NADPH + Oxidized thioredoxin ⇌ NADP+ + Reduced thioredoxin in the cytosol. Thioredoxin reductase (EC 1.8.1.9), encoded by g.1878.peg.760 or g.1878.peg.134.
- 2 Reduced glutathione + thiosulfate(2-) ⇌ Oxidized glutathione + Hydrogen sulfide + Sulfite in the cytosol. Thiosulfate thiol sulfurtransferase, encoded by g.1878.peg.201.

CoA catabolism
- N-[(R)-pantothenoyl]-L-cysteinate + ATP ⇌ N-((R)-4-Phosphopantothenoyl)-L-cysteine + ADP + H+ in the cytosol. ATP:Pantothenate 4-Phosphotransferase (EC 2.7.1.33), encoded by g.1878.peg.2147.

Bile acid synthesis
- NAD+ + 5beta-cholestane-3alpha,7alpha,26-triol ⇌ H+ + NADH + 3alpha,7alpha-dihydroxy-5beta-cholestan-26-al in the cytosol. Alcohol Dehydrogenase Bile Acid Biosynthesis, encoded by g.1878.peg.597 or g.1878.peg.421 or g.1878.peg.1371 or g.1878.peg.1093.